newmethylococcus_new (xinlia/BuildGEM): Exchange Reactions
Organism: an organism or community that the file does not name
61 reactions.

- Methanol [extracellular] -> Methanol [cytoplasm]. Transport Reaction, no gene assigned.
- Methanol [cytoplasm] <-> C00132 [periplasm]. Transport Reaction, no gene assigned.
- Formaldehyde [extracellular] <-> Formaldehyde [cytoplasm]. Transport Reaction, no gene assigned.
- Formaldehyde [periplasm] <-> Formaldehyde [cytoplasm]. Transport Reaction, no gene assigned.
- C00390 [periplasm] <-> Ubiquinol [cytoplasm]. Transport Reaction, no gene assigned.
- C00399 [periplasm] <-> Ubiquinone [cytoplasm]. Transport Reaction, no gene assigned.
- C18233 [periplasm] <-> FerricytochromecL [cytoplasm]. Transport Reaction, no gene assigned.
- C18234 [periplasm] <-> FerrocytochromecL [cytoplasm]. Transport Reaction, no gene assigned.
Boundary reactions, extracellular, leaves the system: C00022; C00697; C00256; C00058; C00469; C00011; C00033; C00042; CCL160161; CCL161140; CCL161161; CPC160161; CPC161140; CPC161161; CPE160161; CPE161140; CPE161161; CPG160161; CPG161140; CPG161161; C06706; C06025; C00134; C00315; C00086; 3-Mercaptopyruvate; 2-Keto-3-methylbutyric acid; Oxalacetic acid; 2-Oxoglutaramate; L-Alanine; 2-Aminosuccinamic acid; L-Aspartic acid; L-Cysteine; L-Glutamic acid; L-Glutamine; L-Valine; Methanol; Formaldehyde.
Boundary reactions, extracellular, both ways: C00009; C00007; C00032; C00001; C00305; C00175; C00076; C00070; C00023; C00059.
Boundary reactions, extracellular, enters the system: C00088; C01438.
Boundary reactions, extracellular, closed by default: C00244; C00014.
Boundary reactions, cytoplasm, both ways: Hydron.